# Cardiolipin Biosynthesis CL(18:4(6Z,9Z,12Z,15Z)/16:0/18:1(9Z)/18:4(6Z,9Z,12Z,15Z)) (SMP0219108)

Organism: Homo sapiens
Category: Metabolite Pathway / Metabolic

## Reactions among these elements
1. Dihydroxyacetone phosphate + NADH => Glycerol 3-phosphate + NAD; catalyst: Glycerol-3-phosphate dehydrogenase [NAD(+)], cytoplasmic (GPD1)
2. Stearidonoyl-CoA + Glycerol 3-phosphate => Coenzyme A + LysoPA(18:4(6Z,9Z,12Z,15Z)/0:0); catalyst: Glycerol-3-phosphate acyltransferase (GPAM)

## Proteins
Glycerol-3-phosphate dehydrogenase [NAD(+)], cytoplasmic (GPD1, P21695); 1-Acyl-sn-glycerol-3-phosphate acyltransferase epsilon (AGPAT5, Q9NUQ2); Phosphatidate cytidylyltransferase 2 (CDS2, O95674); CDP-diacylglycerol--glycerol-3-phosphate 3-phosphatidyltransferase, mitochondrial (PGS1, Q32NB8); Phosphatidylglycerophosphatase and protein-tyrosine phosphatase 1 (PTPMT1, Q8WUK0); Cardiolipin synthase (CRLS1, Q9UJA2); Glycerol-3-phosphate acyltransferase

## Genes in the diagram
GPAM

## Metabolites
Coenzyme A; Cytidine monophosphate; Cytidine triphosphate; Dihydroxyacetone phosphate; Glycerol 3-phosphate; Hydrogen Ion; LysoPA(18:4(6Z,9Z,12Z,15Z)/0:0); NAD; NADH; PA(18:4(6Z,9Z,12Z,15Z)/16:0); PG(16:0/16:0); Phosphate; Pyrophosphate; Stearidonoyl-CoA; Water

## Description
Cardiolipin (CL) is an important component of the inner mitochondrial membrane where it constitutes about 20% of the total lipid composition. It is essential for the optimal function of numerous enzymes that are involved in mitochondrial energy metabolism (Wikipedia). Cardiolipin biosynthesis occurs mainly in the mitochondria, but there also exists an alternative synthesis route for CDP-diacylglycerol that takes place in the endoplasmic reticulum. This second route may supplement this pathway. All membrane-localized enzymes are coloured dark green in the image. First, dihydroxyacetone phosphate (or glycerone phosphate) from glycolysis is used by the cytosolic enzyme glycerol-3-phosphate dehydrogenase [NAD(+)] to synthesize sn-glycerol 3-phosphate. Second, the mitochondrial outer membrane enzyme glycerol-3-phosphate acyltransferase esterifies an acyl-group to the sn-1 position of sn-glycerol 3-phosphate to form 1-acyl-sn-glycerol 3-phosphate (lysophosphatidic acid or LPA). Third, the enzyme 1-acyl-sn-glycerol-3-phosphate acyltransferase converts LPA into phosphatidic acid (PA or 1,2-diacyl-sn-glycerol 3-phosphate) by esterifying an acyl-group to the sn-2 position of the glycerol backbone. PA is then transferred to the inner mitochondrial membrane to continue cardiolipin synthesis. Fourth, magnesium-dependent phosphatidate cytidylyltransferase catalyzes the conversion of PA into CDP-diacylglycerol. Fifth, CDP-diacylglycerol--glycerol-3-phosphate 3-phosphatidyltransferase synthesizes phosphatidylglycerophosphate (PGP). Sixth, phosphatidylglycerophosphatase and protein-tyrosine phosphatase dephosphorylates PGP to form phosphatidylglycerol (PG). Last, cardiolipin synthase catalyzes the synthesis of cardiolipin by transferring a phosphatidyl group from a second CDP-diacylglycerol to PG. It requires a divalent metal cation cofactor.

## References
PMID 16678169, PMID 21173190, PMID 22409430, PMID 18238778, PMID 16460752, PMID 24549054, PMID 7772607, PMID 14702039, PMID 17974005